Genome-scale model of Yarrowia lipolytica W29 (yhong075-sketch/iyali26_gem): Alanine, aspartate and glutamate metabolism
Organism: Yarrowia lipolytica
14 reactions and 12 genes.

- 1-pyrroline-5-carboxylate + 2 H2O + NAD + H+_p+1 -> L-glutamate + NADH in the mitochondria. 1-pyrroline-5-carboxylate dehydrogenase (EC 1.2.1.88), encoded by YALI1_B12993g.
- 2-oxoglutarate + L-aspartate <-> L-glutamate + oxaloacetate in the mitochondria. aspartate transaminase (EC 2.6.1.1), encoded by YALI1_B03198g or YALI1_F36966g.
- 2-oxoglutarate + L-alanine <-> pyruvate + L-glutamate in the mitochondria. L-alanine transaminase (EC 2.6.1.2, 2.6.1.1, 2.6.1.5), encoded by YALI1_D08125g.
- 2-oxoglutarate + L-aspartate <-> L-glutamate + oxaloacetate in the peroxisome. aspartate transaminase (EC 2.6.1.1), encoded by YALI1_B03198g or YALI1_F36966g.
- 3-oxalomalate + 3 H+_p+1 <-> glyoxylate + oxaloacetate in the cytoplasm. 3-oxalomalate glyoxylate-lyase (oxaloacetate-forming) (EC 4.1.3.13), no gene assigned.
- L-alanine + glyoxylate -> pyruvate + L-glycine in the cytoplasm. alanine glyoxylate aminotransferase (EC 2.6.1.44), encoded by YALI1_E19852g.
- 2-oxoglutarate + L-aspartate <-> L-glutamate + oxaloacetate in the cytoplasm. aspartate transaminase (EC 2.6.1.1), encoded by YALI1_B03198g or YALI1_F36966g.
- H2O + L-glutamate + NAD -> ammonium + 2-oxoglutarate + NADH in the cytoplasm. glutamate dehydrogenase (NAD) (EC 1.4.1.2, 1.4.1.14, 1.4.1.3, 1.4.1.4), encoded by COBRAProtein363.
- H+_p+1 + ammonium + NADPH + 2-oxoglutarate -> H2O + NADP(+)_C21H28N7O17P3 + L-glutamate in the cytoplasm. glutamate dehydrogenase (NADP) (EC 1.4.1.4, 1.4.1.13, 1.4.1.3), encoded by YALI1_F23664g.
- ammonium + L-glutamate + ATP -> phosphate + L-glutamine + ADP in the cytoplasm. glutamine synthetase (EC 6.3.1.2), encoded by COBRAProtein367.
- H2O + L-glutamine + ATP + L-aspartate -> L-glutamate + AMP + diphosphate + L-asparagine in the cytoplasm. asparagine synthase (glutamine-hydrolysing) (EC 6.3.5.4), encoded by YALI1_A13454g or YALI1_F35822g.
- ammonium + L-glutamate + ATP -> phosphate + L-glutamine + ADP in the cytoplasm. L-Glutamate:ammonia ligase (ADP-forming) (EC 6.3.1.2), encoded by YALI1_D16151g or COBRAProtein367.
- 2-oxoglutarate + NADH + L-glutamine -> 2 L-glutamate + NAD in the cytoplasm. glutamate synthase (NADH2) (EC 1.4.1.14), encoded by YALI1_B26112g.
- H2O + L-glutamine -> ammonium + L-glutamate in the cytoplasm. glutaminase (EC 3.5.1.2, 1.4.1.13, 1.4.1.14, 1.4.7.1, 2.6.1.85), no gene assigned.

Genes: YALI1_B12993g, YALI1_E19852g, YALI1_A13454g, YALI1_F35822g, YALI1_B03198g, YALI1_F36966g, COBRAProtein363, YALI1_F23664g, YALI1_B26112g, COBRAProtein367, YALI1_D08125g, YALI1_D16151g